bin_143 (David-Lee86/min-com-choc): [2Fe-2S] iron-sulfur cluster biosynthesis
Organism: an organism or community that the file does not name
10 reactions and 1 gene.

1. RXN-14381
   an S-sulfanyl-[L-cysteine desulfurase] + a [disordered-form [Fe-S] cluster scaffold protein] -> an S-sulfanyl-[cysteine desulfurase]-[disordered-form scaffold protein] complex  (cytosol)

2. RXN-14384
   an S-sulfanyl-[cysteine desulfurase]-[disordered-form scaffold protein] complex -> a [cysteine desulfurase]-S-sulfanyl-[disordered-form scaffold protein] complex  (cytosol)

3. RXN-14385
   L-cysteine + a [cysteine desulfurase]-S-sulfanyl-[disordered-form scaffold protein] complex -> L-alanine + an S-sulfanyl-[cysteine desulfurase]-S-sulfanyl-[disordered-form scaffold protein] complex  (cytosol)
   Genes: bin_143_contig9_55611_56879_-

4. RXN-14386
   an S-sulfanyl-[cysteine desulfurase]-S-sulfanyl-[disordered-form scaffold protein] complex -> a [cysteine desulfurase]-(S-sulfanyl)2-[disordered-form scaffold protein] complex  (cytosol)

5. RXN-14387
   a [cysteine desulfurase]-(S-sulfanyl)2-[disordered-form scaffold protein] complex + 2 Fe3+ -> a [cysteine desulfurase]-[scaffold protein-(2Fe-2S)] complex  (cytosol)

6. RXN-14388
   a [cysteine desulfurase]-[scaffold protein-(2Fe-2S)] complex + an [Fe-S cluster biosynthesis co-chaperone] -> a [co-chaperone]-[scaffold protein-(2Fe-2S)] complex + an [L-cysteine desulfurase]  (cytosol)

7. RXN-14389
   a [co-chaperone]-[scaffold protein-(2Fe-2S)] complex + an [Fe-S cluster biosynthesis chaperone]-ATP -> a [chaperone-ATP]-[co-chaperone]-[scaffold protein-(2Fe-2S)] complex  (cytosol)

8. RXN-14390
   a [chaperone-ATP]-[co-chaperone]-[scaffold protein-(2Fe-2S)] complex + an apo-iron-sulfur protein -> a [chaperone-ADP]-[disordered-form scaffold protein] complex + an [Fe-S cluster biosynthesis co-chaperone] + an [2Fe-2S] cluster protein + phosphate  (cytosol)

9. RXN-14391
   a [chaperone-ADP]-[disordered-form scaffold protein] complex + ATP -> an [Fe-S cluster biosynthesis chaperone]-ATP + a [disordered-form [Fe-S] cluster scaffold protein] + ADP  (cytosol)

10. IscS
   L-cysteine + an [L-cysteine desulfurase] -> L-alanine + an S-sulfanyl-[L-cysteine desulfurase]  (cytosol)
   Genes: bin_143_contig9_55611_56879_-